Butanoate metabolism in Pseudomonas fluorescens R124
Subsystem of AGORA2 Pseudomonas fluorescens R124, a genome-scale metabolic model of Pseudomonas fluorescens R124, version 2.01. It holds 8 reactions and 15 genes.
Reactions are grouped by the subsystem they have in other AGORA2 strains.

reaction | equation | compartment | EC | gene rule | PMID
BDH: (R)-3-Hydroxybutanoate:NAD+ oxidoreductase | (R)-3-hydroxybutyrate + NAD+ <=> Acetoacetate + H+ + NADH | cytoplasm | 1.1.1.30 | I1A_RS15115 | -
GLUTCOADH2: glutaryl-CoA dehydrogenase | FAD + glutaryl-CoA(5-) + H+ => crotonoyl-CoA(4-) + CO2 + FADH2 | cytoplasm | 1.3.8.6 | - | -
ACOAD1: acyl-CoA dehydrogenase (butanoyl-CoA) | crotonoyl-CoA(4-) + H+ + NADH <=> Butanoyl-CoA + NAD+ | cytoplasm | 1.3.8.1 | I1A_RS12915 or I1A_RS09025 or I1A_RS11660 or I1A_RS22605 or I1A_RS19950 or I1A_RS12905 | -
ACOAD1fi: acyl-CoA dehydrogenase (butanoyl-CoA) | Butanoyl-CoA + FAD => crotonoyl-CoA(4-) + FADH2 | cytoplasm | - | I1A_RS10020 | -
HMGL: Hydroxymethylglutaryl-CoA lyase | Hydroxymethylglutaryl-CoA => Acetoacetate + Acetyl-CoA | cytoplasm | 4.1.3.4 | I1A_RS10030 | -
PHPB2i: acetoacetyl-CoA reductase reversible | Acetoacetyl-CoA + H+ + NADPH => (S)-3-hydroxybutanoyl-CoA(4-) + NADP+ | cytoplasm | - | I1A_RS25385 | -
3HBCOAE: (S)-3-Hydroxybutanoyl-coa[c] 3-epimerase | (S)-3-hydroxybutanoyl-CoA(4-) <=> (R)-3-hydroxybutanoyl-CoA(4-) | cytoplasm | 5.1.2.3 | I1A_RS08695 or I1A_RS01305 or I1A_RS18530 | -
SSALxr: succinate-semialdehyde dehydrogenase (NAD), reversible | H2O + NAD+ + Succinic semialdehyde <=> 2 H+ + NADH + Succinate | cytoplasm | 1.2.1.16, 1.2.1.24 | I1A_RS13180 or I1A_RS16400 | -